L-glutamine biosynthesis I in an organism or community that the file does not name
Subsystem of GCA_025147485.1 (dienerlab/2026_strain_course), a genome-scale metabolic model of an organism or community that the file does not name. It holds 3 reactions and 2 genes.

reaction | equation | compartment | EC | gene rule | PMID
rxn00187_c0: L-Glutamate:ammonia ligase (ADP-forming) | ATP + L-Glutamate + NH3 → H+ + ADP + Phosphate + L-Glutamine | cytosol | 6.3.1.2 | CP102263_1_3132 or CP102263_1_3626 | -
rxn31278_c0: glutamine synthetase, putative | ATP + NH3 + Undecaprenyl-diphospho-N-acetylmuramoyl-(N-acetylglucosamine)-L-alanyl-D-glutamyl-L-lysyl-D-alanyl-D-alanine → H+ + ADP + Phosphate + Undecaprenyl-diphospho-N-acetylmuramoyl-(N-acetylglucosamine)-L-alanyl-D-glutaminyl-L-lysyl-D-alanyl-D-alanine | cytosol | 6.3.1.2 | CP102263_1_3132 or CP102263_1_3626 | -
rxn31279_c0: glutamine synthetase, putative | ATP + NH3 + Undecaprenyl-diphospho-N-acetylmuramoyl--N-acetylglucosamine-L-ala-D-glu-meso-2-6-diaminopimeloyl-D-ala-D-ala → H+ + ADP + Phosphate + Undecaprenyl-diphospho-N-acetylmuramoyl-(N-acetylglucosamine)-L-alanyl-D-glutaminyl-meso-2,6-diaminopimeloyl-D-alanyl-D-alanine | cytosol | 6.3.1.2 | CP102263_1_3132 or CP102263_1_3626 | -

Genes: CP102263_1_3132, CP102263_1_3626